Secondary transporters in an organism or community that the file does not name
Subsystem of SRR9274992.asm1 (Gibbons-Lab/2021_microbiome_course_data), a genome-scale metabolic model of an organism or community that the file does not name. It holds 7 reactions and 4 genes.
The model file names no subsystems; reactions are grouped by the subsystem or pathway that their identifiers have in BiGG, VMH, KEGG or MetaCyc, so a group may be only a fragment of its pathway.

1. CELBt2
   Cellobiose [extracellular space] + H+ [extracellular space] => Cellobiose [cytosol] + H+ [cytosol]
   Genes: k141_19_120

2. GALt2_3
   Beta D-Galactose [extracellular space] + H+ [extracellular space] => Beta D-Galactose [cytosol] + H+ [cytosol]
   Genes: k141_19_120

3. GLCAt2
   Alpha D-glucose [extracellular space] + H+ [extracellular space] => Alpha D-glucose [cytosol] + H+ [cytosol]
   Genes: k141_19_120

4. MALt3r
   H+ [extracellular space] + L-Malate [cytosol] => H+ [cytosol] + L-Malate [extracellular space]
   Genes: k141_49_103

5. NAt6
   H+ [extracellular space] + Sodium [extracellular space] => H+ [cytosol] + Sodium [cytosol]
   Genes: k141_23_56

6. D sorbitol transport in via proton symport (SBTt2)
   H+ [extracellular space] + D-Sorbitol [extracellular space] => H+ [cytosol] + D-Sorbitol [cytosol]
   Genes: k141_19_120

7. XANt3
   Uracil [extracellular space] + Xanthine [extracellular space] => Uracil [cytosol] + Xanthine [cytosol]
   Genes: k141_28_7